Model Exported from COBRA Toolbox (emilpaulitz/PCM): Water-water cycle (part 14 of 43)
Organism: an organism or community that the file does not name
1219 reactions and 68 genes.

- 2 H2O, water [chloroplast] + 4 H+, proton [chloroplast] + 4 Photon [chloroplast] + 2 Plastoquinone-9 [chloroplast] + 0.00586738 prot_G00210 [chloroplast] + 0.00847227 prot_G00221 [chloroplast] + 0.0043989 prot_G00256 [chloroplast] + 0.00851752 prot_G00338 [chloroplast] + 0.00354605 prot_G00504 [chloroplast] + 0.00411388 prot_G00621 [chloroplast] + 0.00334461 prot_G00713 [chloroplast] + 0.00721216 prot_G01132 [chloroplast] + 0.0106338 prot_G01526 [chloroplast] + 0.0170967 prot_G01548 [chloroplast] + 0.0118793 prot_G01577 [chloroplast] + 0.0033811 prot_G01624 [chloroplast] + 0.00330264 prot_G01630 [chloroplast] + 0.0112498 prot_G01666 [chloroplast] + 0.0254697 prot_G01707 [chloroplast] + 0.00150243 prot_P56781 [chloroplast] + 0.0025454 prot_P56782 [chloroplast] + 0.00239724 prot_P56790 [chloroplast] + 0.00163125 prot_P60129 [chloroplast] + 0.00139477 prot_P61839 [chloroplast] + 0.00161446 prot_P62095 [chloroplast] + 0.00152104 prot_P62100 [chloroplast] + 0.00138054 prot_P62109 [chloroplast] + 0.00172321 prot_P62113 [chloroplast] => O2, oxygen [chloroplast] + 4 H+, proton [thylakoidLumen] + 2 Plastoquinol-9 [chloroplast]. photosystem II (EC 1.10.3.9), encoded by ATIshikawa_CG10010 and ATIshikawa_CG10200 and ATIshikawa_CG10510 and ATIshikawa_CG11170 and ATIshikawa_CG11190 and ATIshikawa_CG11460 and ATIshikawa_1G15610 and ATIshikawa_1G42930 and ATIshikawa_1G60460 and ATIshikawa_1G71010 and ATIshikawa_2G14360 and ATIshikawa_2G29790 and ATIshikawa_3G30240 and ATIshikawa_4G28850 and ATIshikawa_5G64990 and AtCg00070 and AtCg00080 and AtCg00220 and AtCg00300 and AtCg00550 and AtCg00560 and AtCg00570 and AtCg00690 and AtCg00700. KEGG R09503; MetaNetX MNXR112923.
- 2 H2O, water [chloroplast] + 4 H+, proton [chloroplast] + 4 Photon [chloroplast] + 2 Plastoquinone-9 [chloroplast] + 0.00586738 prot_G00210 [chloroplast] + 0.00847227 prot_G00221 [chloroplast] + 0.0043989 prot_G00256 [chloroplast] + 0.00851752 prot_G00338 [chloroplast] + 0.00354605 prot_G00504 [chloroplast] + 0.00411388 prot_G00621 [chloroplast] + 0.00334461 prot_G00713 [chloroplast] + 0.00721216 prot_G01132 [chloroplast] + 0.0106338 prot_G01526 [chloroplast] + 0.0033811 prot_G01571 [chloroplast] + 0.0118793 prot_G01577 [chloroplast] + 0.00330264 prot_G01630 [chloroplast] + 0.0112498 prot_G01666 [chloroplast] + 0.0170967 prot_G01700 [chloroplast] + 0.0254697 prot_G01707 [chloroplast] + 0.00150243 prot_P56781 [chloroplast] + 0.0025454 prot_P56782 [chloroplast] + 0.00239724 prot_P56790 [chloroplast] + 0.00163125 prot_P60129 [chloroplast] + 0.00139477 prot_P61839 [chloroplast] + 0.00161446 prot_P62095 [chloroplast] + 0.00152104 prot_P62100 [chloroplast] + 0.00138054 prot_P62109 [chloroplast] + 0.00172321 prot_P62113 [chloroplast] => O2, oxygen [chloroplast] + 4 H+, proton [thylakoidLumen] + 2 Plastoquinol-9 [chloroplast]. photosystem II (EC 1.10.3.9), encoded by ATIshikawa_CG10010 and ATIshikawa_CG10200 and ATIshikawa_CG10510 and ATIshikawa_CG11170 and ATIshikawa_CG11180 and ATIshikawa_CG11470 and ATIshikawa_1G15610 and ATIshikawa_1G42930 and ATIshikawa_1G60460 and ATIshikawa_1G71010 and ATIshikawa_2G14360 and ATIshikawa_2G29790 and ATIshikawa_3G30240 and ATIshikawa_4G28850 and ATIshikawa_5G64990 and AtCg00070 and AtCg00080 and AtCg00220 and AtCg00300 and AtCg00550 and AtCg00560 and AtCg00570 and AtCg00690 and AtCg00700. KEGG R09503; MetaNetX MNXR112923.
- 2 H2O, water [chloroplast] + 4 H+, proton [chloroplast] + 4 Photon [chloroplast] + 2 Plastoquinone-9 [chloroplast] + 0.00586738 prot_G00210 [chloroplast] + 0.00847227 prot_G00221 [chloroplast] + 0.0043989 prot_G00256 [chloroplast] + 0.00851752 prot_G00338 [chloroplast] + 0.00354605 prot_G00504 [chloroplast] + 0.00411388 prot_G00621 [chloroplast] + 0.00334461 prot_G00713 [chloroplast] + 0.00721216 prot_G01132 [chloroplast] + 0.0106338 prot_G01526 [chloroplast] + 0.0170967 prot_G01548 [chloroplast] + 0.0109669 prot_G01615 [chloroplast] + 0.00330264 prot_G01630 [chloroplast] + 0.0112498 prot_G01666 [chloroplast] + 0.0118793 prot_G01703 [chloroplast] + 0.0033811 prot_G01706 [chloroplast] + 0.00150243 prot_P56781 [chloroplast] + 0.0025454 prot_P56782 [chloroplast] + 0.00239724 prot_P56790 [chloroplast] + 0.00163125 prot_P60129 [chloroplast] + 0.00139477 prot_P61839 [chloroplast] + 0.00161446 prot_P62095 [chloroplast] + 0.00152104 prot_P62100 [chloroplast] + 0.00138054 prot_P62109 [chloroplast] + 0.00172321 prot_P62113 [chloroplast] => O2, oxygen [chloroplast] + 4 H+, proton [thylakoidLumen] + 2 Plastoquinol-9 [chloroplast]. photosystem II (EC 1.10.3.9), encoded by ATIshikawa_CG10140 and ATIshikawa_CG10200 and ATIshikawa_CG10210 and ATIshikawa_CG11170 and ATIshikawa_CG11350 and ATIshikawa_CG11460 and ATIshikawa_1G15610 and ATIshikawa_1G42930 and ATIshikawa_1G60460 and ATIshikawa_1G71010 and ATIshikawa_2G14360 and ATIshikawa_2G29790 and ATIshikawa_3G30240 and ATIshikawa_4G28850 and ATIshikawa_5G64990 and AtCg00070 and AtCg00080 and AtCg00220 and AtCg00300 and AtCg00550 and AtCg00560 and AtCg00570 and AtCg00690 and AtCg00700. KEGG R09503; MetaNetX MNXR112923.
- 2 H2O, water [chloroplast] + 4 H+, proton [chloroplast] + 4 Photon [chloroplast] + 2 Plastoquinone-9 [chloroplast] + 0.00586738 prot_G00210 [chloroplast] + 0.00847227 prot_G00221 [chloroplast] + 0.0043989 prot_G00256 [chloroplast] + 0.00851752 prot_G00338 [chloroplast] + 0.00354605 prot_G00504 [chloroplast] + 0.00411388 prot_G00621 [chloroplast] + 0.00334461 prot_G00713 [chloroplast] + 0.00721216 prot_G01132 [chloroplast] + 0.0106338 prot_G01526 [chloroplast] + 0.0033811 prot_G01571 [chloroplast] + 0.0109669 prot_G01615 [chloroplast] + 0.00330264 prot_G01630 [chloroplast] + 0.0170967 prot_G01661 [chloroplast] + 0.0112498 prot_G01666 [chloroplast] + 0.0118793 prot_G01703 [chloroplast] + 0.00150243 prot_P56781 [chloroplast] + 0.0025454 prot_P56782 [chloroplast] + 0.00239724 prot_P56790 [chloroplast] + 0.00163125 prot_P60129 [chloroplast] + 0.00139477 prot_P61839 [chloroplast] + 0.00161446 prot_P62095 [chloroplast] + 0.00152104 prot_P62100 [chloroplast] + 0.00138054 prot_P62109 [chloroplast] + 0.00172321 prot_P62113 [chloroplast] => O2, oxygen [chloroplast] + 4 H+, proton [thylakoidLumen] + 2 Plastoquinol-9 [chloroplast]. photosystem II (EC 1.10.3.9), encoded by ATIshikawa_CG10140 and ATIshikawa_CG10200 and ATIshikawa_CG10210 and ATIshikawa_CG11170 and ATIshikawa_CG11340 and ATIshikawa_CG11470 and ATIshikawa_1G15610 and ATIshikawa_1G42930 and ATIshikawa_1G60460 and ATIshikawa_1G71010 and ATIshikawa_2G14360 and ATIshikawa_2G29790 and ATIshikawa_3G30240 and ATIshikawa_4G28850 and ATIshikawa_5G64990 and AtCg00070 and AtCg00080 and AtCg00220 and AtCg00300 and AtCg00550 and AtCg00560 and AtCg00570 and AtCg00690 and AtCg00700. KEGG R09503; MetaNetX MNXR112923.
- 2 H2O, water [chloroplast] + 4 H+, proton [chloroplast] + 4 Photon [chloroplast] + 2 Plastoquinone-9 [chloroplast] + 0.00586738 prot_G00210 [chloroplast] + 0.00847227 prot_G00221 [chloroplast] + 0.0043989 prot_G00256 [chloroplast] + 0.00851752 prot_G00338 [chloroplast] + 0.00354605 prot_G00504 [chloroplast] + 0.00411388 prot_G00621 [chloroplast] + 0.00334461 prot_G00713 [chloroplast] + 0.00721216 prot_G01132 [chloroplast] + 0.0106338 prot_G01526 [chloroplast] + 0.0118793 prot_G01573 [chloroplast] + 0.0109669 prot_G01615 [chloroplast] + 0.00330264 prot_G01630 [chloroplast] + 0.0170967 prot_G01661 [chloroplast] + 0.0112498 prot_G01666 [chloroplast] + 0.0033811 prot_G01706 [chloroplast] + 0.00150243 prot_P56781 [chloroplast] + 0.0025454 prot_P56782 [chloroplast] + 0.00239724 prot_P56790 [chloroplast] + 0.00163125 prot_P60129 [chloroplast] + 0.00139477 prot_P61839 [chloroplast] + 0.00161446 prot_P62095 [chloroplast] + 0.00152104 prot_P62100 [chloroplast] + 0.00138054 prot_P62109 [chloroplast] + 0.00172321 prot_P62113 [chloroplast] => O2, oxygen [chloroplast] + 4 H+, proton [thylakoidLumen] + 2 Plastoquinol-9 [chloroplast]. photosystem II (EC 1.10.3.9), encoded by ATIshikawa_CG10200 and ATIshikawa_CG10210 and ATIshikawa_CG10250 and ATIshikawa_CG11170 and ATIshikawa_CG11340 and ATIshikawa_CG11350 and ATIshikawa_1G15610 and ATIshikawa_1G42930 and ATIshikawa_1G60460 and ATIshikawa_1G71010 and ATIshikawa_2G14360 and ATIshikawa_2G29790 and ATIshikawa_3G30240 and ATIshikawa_4G28850 and ATIshikawa_5G64990 and AtCg00070 and AtCg00080 and AtCg00220 and AtCg00300 and AtCg00550 and AtCg00560 and AtCg00570 and AtCg00690 and AtCg00700. KEGG R09503; MetaNetX MNXR112923.
- 2 H2O, water [chloroplast] + 4 H+, proton [chloroplast] + 4 Photon [chloroplast] + 2 Plastoquinone-9 [chloroplast] + 0.00586738 prot_G00210 [chloroplast] + 0.00847227 prot_G00221 [chloroplast] + 0.0043989 prot_G00256 [chloroplast] + 0.00851752 prot_G00338 [chloroplast] + 0.00354605 prot_G00504 [chloroplast] + 0.00411388 prot_G00621 [chloroplast] + 0.00334461 prot_G00713 [chloroplast] + 0.00721216 prot_G01132 [chloroplast] + 0.0106338 prot_G01526 [chloroplast] + 0.0033811 prot_G01624 [chloroplast] + 0.00330264 prot_G01630 [chloroplast] + 0.0254697 prot_G01643 [chloroplast] + 0.0112498 prot_G01666 [chloroplast] + 0.0170967 prot_G01700 [chloroplast] + 0.0118793 prot_G01703 [chloroplast] + 0.00150243 prot_P56781 [chloroplast] + 0.0025454 prot_P56782 [chloroplast] + 0.00239724 prot_P56790 [chloroplast] + 0.00163125 prot_P60129 [chloroplast] + 0.00139477 prot_P61839 [chloroplast] + 0.00161446 prot_P62095 [chloroplast] + 0.00152104 prot_P62100 [chloroplast] + 0.00138054 prot_P62109 [chloroplast] + 0.00172321 prot_P62113 [chloroplast] => O2, oxygen [chloroplast] + 4 H+, proton [thylakoidLumen] + 2 Plastoquinol-9 [chloroplast]. photosystem II (EC 1.10.3.9), encoded by ATIshikawa_CG10140 and ATIshikawa_CG10200 and ATIshikawa_CG10640 and ATIshikawa_CG11170 and ATIshikawa_CG11180 and ATIshikawa_CG11190 and ATIshikawa_1G15610 and ATIshikawa_1G42930 and ATIshikawa_1G60460 and ATIshikawa_1G71010 and ATIshikawa_2G14360 and ATIshikawa_2G29790 and ATIshikawa_3G30240 and ATIshikawa_4G28850 and ATIshikawa_5G64990 and AtCg00070 and AtCg00080 and AtCg00220 and AtCg00300 and AtCg00550 and AtCg00560 and AtCg00570 and AtCg00690 and AtCg00700. KEGG R09503; MetaNetX MNXR112923.
- 2 H2O, water [chloroplast] + 4 H+, proton [chloroplast] + 4 Photon [chloroplast] + 2 Plastoquinone-9 [chloroplast] + 0.00586738 prot_G00210 [chloroplast] + 0.00847227 prot_G00221 [chloroplast] + 0.0043989 prot_G00256 [chloroplast] + 0.00851752 prot_G00338 [chloroplast] + 0.00354605 prot_G00504 [chloroplast] + 0.00411388 prot_G00621 [chloroplast] + 0.00334461 prot_G00713 [chloroplast] + 0.00721216 prot_G01132 [chloroplast] + 0.0106338 prot_G01526 [chloroplast] + 0.0170967 prot_G01548 [chloroplast] + 0.0033811 prot_G01571 [chloroplast] + 0.0118793 prot_G01577 [chloroplast] + 0.0109669 prot_G01615 [chloroplast] + 0.00330264 prot_G01630 [chloroplast] + 0.0112498 prot_G01666 [chloroplast] + 0.00150243 prot_P56781 [chloroplast] + 0.0025454 prot_P56782 [chloroplast] + 0.00239724 prot_P56790 [chloroplast] + 0.00163125 prot_P60129 [chloroplast] + 0.00139477 prot_P61839 [chloroplast] + 0.00161446 prot_P62095 [chloroplast] + 0.00152104 prot_P62100 [chloroplast] + 0.00138054 prot_P62109 [chloroplast] + 0.00172321 prot_P62113 [chloroplast] => O2, oxygen [chloroplast] + 4 H+, proton [thylakoidLumen] + 2 Plastoquinol-9 [chloroplast]. photosystem II (EC 1.10.3.9), encoded by ATIshikawa_CG10010 and ATIshikawa_CG10200 and ATIshikawa_CG10210 and ATIshikawa_CG11170 and ATIshikawa_CG11460 and ATIshikawa_CG11470 and ATIshikawa_1G15610 and ATIshikawa_1G42930 and ATIshikawa_1G60460 and ATIshikawa_1G71010 and ATIshikawa_2G14360 and ATIshikawa_2G29790 and ATIshikawa_3G30240 and ATIshikawa_4G28850 and ATIshikawa_5G64990 and AtCg00070 and AtCg00080 and AtCg00220 and AtCg00300 and AtCg00550 and AtCg00560 and AtCg00570 and AtCg00690 and AtCg00700. KEGG R09503; MetaNetX MNXR112923.
- 2 H2O, water [chloroplast] + 4 H+, proton [chloroplast] + 4 Photon [chloroplast] + 2 Plastoquinone-9 [chloroplast] + 0.00586738 prot_G00210 [chloroplast] + 0.00847227 prot_G00221 [chloroplast] + 0.0043989 prot_G00256 [chloroplast] + 0.00851752 prot_G00338 [chloroplast] + 0.00354605 prot_G00504 [chloroplast] + 0.00411388 prot_G00621 [chloroplast] + 0.00334461 prot_G00713 [chloroplast] + 0.00721216 prot_G01132 [chloroplast] + 0.0106338 prot_G01526 [chloroplast] + 0.0033811 prot_G01571 [chloroplast] + 0.0118793 prot_G01573 [chloroplast] + 0.00330264 prot_G01630 [chloroplast] + 0.0254697 prot_G01643 [chloroplast] + 0.0170967 prot_G01661 [chloroplast] + 0.0112498 prot_G01666 [chloroplast] + 0.00150243 prot_P56781 [chloroplast] + 0.0025454 prot_P56782 [chloroplast] + 0.00239724 prot_P56790 [chloroplast] + 0.00163125 prot_P60129 [chloroplast] + 0.00139477 prot_P61839 [chloroplast] + 0.00161446 prot_P62095 [chloroplast] + 0.00152104 prot_P62100 [chloroplast] + 0.00138054 prot_P62109 [chloroplast] + 0.00172321 prot_P62113 [chloroplast] => O2, oxygen [chloroplast] + 4 H+, proton [thylakoidLumen] + 2 Plastoquinol-9 [chloroplast]. photosystem II (EC 1.10.3.9), encoded by ATIshikawa_CG10200 and ATIshikawa_CG10250 and ATIshikawa_CG10640 and ATIshikawa_CG11170 and ATIshikawa_CG11340 and ATIshikawa_CG11470 and ATIshikawa_1G15610 and ATIshikawa_1G42930 and ATIshikawa_1G60460 and ATIshikawa_1G71010 and ATIshikawa_2G14360 and ATIshikawa_2G29790 and ATIshikawa_3G30240 and ATIshikawa_4G28850 and ATIshikawa_5G64990 and AtCg00070 and AtCg00080 and AtCg00220 and AtCg00300 and AtCg00550 and AtCg00560 and AtCg00570 and AtCg00690 and AtCg00700. KEGG R09503; MetaNetX MNXR112923.
- 2 H2O, water [chloroplast] + 4 H+, proton [chloroplast] + 4 Photon [chloroplast] + 2 Plastoquinone-9 [chloroplast] + 0.00586738 prot_G00210 [chloroplast] + 0.00847227 prot_G00221 [chloroplast] + 0.0043989 prot_G00256 [chloroplast] + 0.00851752 prot_G00338 [chloroplast] + 0.00354605 prot_G00504 [chloroplast] + 0.00411388 prot_G00621 [chloroplast] + 0.00334461 prot_G00713 [chloroplast] + 0.00721216 prot_G01132 [chloroplast] + 0.0106338 prot_G01526 [chloroplast] + 0.0118793 prot_G01577 [chloroplast] + 0.00330264 prot_G01630 [chloroplast] + 0.0254391 prot_G01638 [chloroplast] + 0.0170967 prot_G01661 [chloroplast] + 0.0112498 prot_G01666 [chloroplast] + 0.0033811 prot_G01706 [chloroplast] + 0.00150243 prot_P56781 [chloroplast] + 0.0025454 prot_P56782 [chloroplast] + 0.00239724 prot_P56790 [chloroplast] + 0.00163125 prot_P60129 [chloroplast] + 0.00139477 prot_P61839 [chloroplast] + 0.00161446 prot_P62095 [chloroplast] + 0.00152104 prot_P62100 [chloroplast] + 0.00138054 prot_P62109 [chloroplast] + 0.00172321 prot_P62113 [chloroplast] => O2, oxygen [chloroplast] + 4 H+, proton [thylakoidLumen] + 2 Plastoquinol-9 [chloroplast]. photosystem II (EC 1.10.3.9), encoded by ATIshikawa_CG10010 and ATIshikawa_CG10200 and ATIshikawa_CG10440 and ATIshikawa_CG11170 and ATIshikawa_CG11340 and ATIshikawa_CG11350 and ATIshikawa_1G15610 and ATIshikawa_1G42930 and ATIshikawa_1G60460 and ATIshikawa_1G71010 and ATIshikawa_2G14360 and ATIshikawa_2G29790 and ATIshikawa_3G30240 and ATIshikawa_4G28850 and ATIshikawa_5G64990 and AtCg00070 and AtCg00080 and AtCg00220 and AtCg00300 and AtCg00550 and AtCg00560 and AtCg00570 and AtCg00690 and AtCg00700. KEGG R09503; MetaNetX MNXR112923.
- 2 H2O, water [chloroplast] + 4 H+, proton [chloroplast] + 4 Photon [chloroplast] + 2 Plastoquinone-9 [chloroplast] + 0.00586738 prot_G00210 [chloroplast] + 0.00847227 prot_G00221 [chloroplast] + 0.0043989 prot_G00256 [chloroplast] + 0.00851752 prot_G00338 [chloroplast] + 0.00354605 prot_G00504 [chloroplast] + 0.00411388 prot_G00621 [chloroplast] + 0.00334461 prot_G00713 [chloroplast] + 0.00721216 prot_G01132 [chloroplast] + 0.0106338 prot_G01526 [chloroplast] + 0.0118793 prot_G01573 [chloroplast] + 0.0033811 prot_G01624 [chloroplast] + 0.00330264 prot_G01630 [chloroplast] + 0.0112498 prot_G01666 [chloroplast] + 0.0170967 prot_G01700 [chloroplast] + 0.0254697 prot_G01707 [chloroplast] + 0.00150243 prot_P56781 [chloroplast] + 0.0025454 prot_P56782 [chloroplast] + 0.00239724 prot_P56790 [chloroplast] + 0.00163125 prot_P60129 [chloroplast] + 0.00139477 prot_P61839 [chloroplast] + 0.00161446 prot_P62095 [chloroplast] + 0.00152104 prot_P62100 [chloroplast] + 0.00138054 prot_P62109 [chloroplast] + 0.00172321 prot_P62113 [chloroplast] => O2, oxygen [chloroplast] + 4 H+, proton [thylakoidLumen] + 2 Plastoquinol-9 [chloroplast]. photosystem II (EC 1.10.3.9), encoded by ATIshikawa_CG10200 and ATIshikawa_CG10250 and ATIshikawa_CG10510 and ATIshikawa_CG11170 and ATIshikawa_CG11180 and ATIshikawa_CG11190 and ATIshikawa_1G15610 and ATIshikawa_1G42930 and ATIshikawa_1G60460 and ATIshikawa_1G71010 and ATIshikawa_2G14360 and ATIshikawa_2G29790 and ATIshikawa_3G30240 and ATIshikawa_4G28850 and ATIshikawa_5G64990 and AtCg00070 and AtCg00080 and AtCg00220 and AtCg00300 and AtCg00550 and AtCg00560 and AtCg00570 and AtCg00690 and AtCg00700. KEGG R09503; MetaNetX MNXR112923.
- 2 H2O, water [chloroplast] + 4 H+, proton [chloroplast] + 4 Photon [chloroplast] + 2 Plastoquinone-9 [chloroplast] + 0.00586738 prot_G00210 [chloroplast] + 0.00847227 prot_G00221 [chloroplast] + 0.0043989 prot_G00256 [chloroplast] + 0.00851752 prot_G00338 [chloroplast] + 0.00354605 prot_G00504 [chloroplast] + 0.00411388 prot_G00621 [chloroplast] + 0.00334461 prot_G00713 [chloroplast] + 0.00721216 prot_G01132 [chloroplast] + 0.0106338 prot_G01526 [chloroplast] + 0.0254697 prot_G01602 [chloroplast] + 0.00330264 prot_G01630 [chloroplast] + 0.0170967 prot_G01661 [chloroplast] + 0.0112498 prot_G01666 [chloroplast] + 0.0118793 prot_G01703 [chloroplast] + 0.0033811 prot_G01706 [chloroplast] + 0.00150243 prot_P56781 [chloroplast] + 0.0025454 prot_P56782 [chloroplast] + 0.00239724 prot_P56790 [chloroplast] + 0.00163125 prot_P60129 [chloroplast] + 0.00139477 prot_P61839 [chloroplast] + 0.00161446 prot_P62095 [chloroplast] + 0.00152104 prot_P62100 [chloroplast] + 0.00138054 prot_P62109 [chloroplast] + 0.00172321 prot_P62113 [chloroplast] => O2, oxygen [chloroplast] + 4 H+, proton [thylakoidLumen] + 2 Plastoquinol-9 [chloroplast]. photosystem II (EC 1.10.3.9), encoded by ATIshikawa_CG10140 and ATIshikawa_CG10200 and ATIshikawa_CG10300 and ATIshikawa_CG11170 and ATIshikawa_CG11340 and ATIshikawa_CG11350 and ATIshikawa_1G15610 and ATIshikawa_1G42930 and ATIshikawa_1G60460 and ATIshikawa_1G71010 and ATIshikawa_2G14360 and ATIshikawa_2G29790 and ATIshikawa_3G30240 and ATIshikawa_4G28850 and ATIshikawa_5G64990 and AtCg00070 and AtCg00080 and AtCg00220 and AtCg00300 and AtCg00550 and AtCg00560 and AtCg00570 and AtCg00690 and AtCg00700. KEGG R09503; MetaNetX MNXR112923.
- 2 H2O, water [chloroplast] + 4 H+, proton [chloroplast] + 4 Photon [chloroplast] + 2 Plastoquinone-9 [chloroplast] + 0.00586738 prot_G00210 [chloroplast] + 0.00847227 prot_G00221 [chloroplast] + 0.0043989 prot_G00256 [chloroplast] + 0.00851752 prot_G00338 [chloroplast] + 0.00354605 prot_G00504 [chloroplast] + 0.00411388 prot_G00621 [chloroplast] + 0.00334461 prot_G00713 [chloroplast] + 0.00721216 prot_G01132 [chloroplast] + 0.0106338 prot_G01526 [chloroplast] + 0.0170967 prot_G01548 [chloroplast] + 0.0118793 prot_G01577 [chloroplast] + 0.0254697 prot_G01602 [chloroplast] + 0.00330264 prot_G01630 [chloroplast] + 0.0112498 prot_G01666 [chloroplast] + 0.0033811 prot_G01706 [chloroplast] + 0.00150243 prot_P56781 [chloroplast] + 0.0025454 prot_P56782 [chloroplast] + 0.00239724 prot_P56790 [chloroplast] + 0.00163125 prot_P60129 [chloroplast] + 0.00139477 prot_P61839 [chloroplast] + 0.00161446 prot_P62095 [chloroplast] + 0.00152104 prot_P62100 [chloroplast] + 0.00138054 prot_P62109 [chloroplast] + 0.00172321 prot_P62113 [chloroplast] => O2, oxygen [chloroplast] + 4 H+, proton [thylakoidLumen] + 2 Plastoquinol-9 [chloroplast]. photosystem II (EC 1.10.3.9), encoded by ATIshikawa_CG10010 and ATIshikawa_CG10200 and ATIshikawa_CG10300 and ATIshikawa_CG11170 and ATIshikawa_CG11350 and ATIshikawa_CG11460 and ATIshikawa_1G15610 and ATIshikawa_1G42930 and ATIshikawa_1G60460 and ATIshikawa_1G71010 and ATIshikawa_2G14360 and ATIshikawa_2G29790 and ATIshikawa_3G30240 and ATIshikawa_4G28850 and ATIshikawa_5G64990 and AtCg00070 and AtCg00080 and AtCg00220 and AtCg00300 and AtCg00550 and AtCg00560 and AtCg00570 and AtCg00690 and AtCg00700. KEGG R09503; MetaNetX MNXR112923.
- 2 H2O, water [chloroplast] + 4 H+, proton [chloroplast] + 4 Photon [chloroplast] + 2 Plastoquinone-9 [chloroplast] + 0.00586738 prot_G00210 [chloroplast] + 0.00847227 prot_G00221 [chloroplast] + 0.0043989 prot_G00256 [chloroplast] + 0.00851752 prot_G00338 [chloroplast] + 0.00354605 prot_G00504 [chloroplast] + 0.00411388 prot_G00621 [chloroplast] + 0.00334461 prot_G00713 [chloroplast] + 0.00721216 prot_G01132 [chloroplast] + 0.0106338 prot_G01526 [chloroplast] + 0.0033811 prot_G01571 [chloroplast] + 0.0118793 prot_G01577 [chloroplast] + 0.0254697 prot_G01602 [chloroplast] + 0.00330264 prot_G01630 [chloroplast] + 0.0170967 prot_G01661 [chloroplast] + 0.0112498 prot_G01666 [chloroplast] + 0.00150243 prot_P56781 [chloroplast] + 0.0025454 prot_P56782 [chloroplast] + 0.00239724 prot_P56790 [chloroplast] + 0.00163125 prot_P60129 [chloroplast] + 0.00139477 prot_P61839 [chloroplast] + 0.00161446 prot_P62095 [chloroplast] + 0.00152104 prot_P62100 [chloroplast] + 0.00138054 prot_P62109 [chloroplast] + 0.00172321 prot_P62113 [chloroplast] => O2, oxygen [chloroplast] + 4 H+, proton [thylakoidLumen] + 2 Plastoquinol-9 [chloroplast]. photosystem II (EC 1.10.3.9), encoded by ATIshikawa_CG10010 and ATIshikawa_CG10200 and ATIshikawa_CG10300 and ATIshikawa_CG11170 and ATIshikawa_CG11340 and ATIshikawa_CG11470 and ATIshikawa_1G15610 and ATIshikawa_1G42930 and ATIshikawa_1G60460 and ATIshikawa_1G71010 and ATIshikawa_2G14360 and ATIshikawa_2G29790 and ATIshikawa_3G30240 and ATIshikawa_4G28850 and ATIshikawa_5G64990 and AtCg00070 and AtCg00080 and AtCg00220 and AtCg00300 and AtCg00550 and AtCg00560 and AtCg00570 and AtCg00690 and AtCg00700. KEGG R09503; MetaNetX MNXR112923.
- 2 H2O, water [chloroplast] + 4 H+, proton [chloroplast] + 4 Photon [chloroplast] + 2 Plastoquinone-9 [chloroplast] + 0.00586738 prot_G00210 [chloroplast] + 0.00847227 prot_G00221 [chloroplast] + 0.0043989 prot_G00256 [chloroplast] + 0.00851752 prot_G00338 [chloroplast] + 0.00354605 prot_G00504 [chloroplast] + 0.00411388 prot_G00621 [chloroplast] + 0.00334461 prot_G00713 [chloroplast] + 0.00721216 prot_G01132 [chloroplast] + 0.0106338 prot_G01526 [chloroplast] + 0.0170967 prot_G01548 [chloroplast] + 0.0118793 prot_G01573 [chloroplast] + 0.0109669 prot_G01615 [chloroplast] + 0.0033811 prot_G01624 [chloroplast] + 0.00330264 prot_G01630 [chloroplast] + 0.0112498 prot_G01666 [chloroplast] + 0.00150243 prot_P56781 [chloroplast] + 0.0025454 prot_P56782 [chloroplast] + 0.00239724 prot_P56790 [chloroplast] + 0.00163125 prot_P60129 [chloroplast] + 0.00139477 prot_P61839 [chloroplast] + 0.00161446 prot_P62095 [chloroplast] + 0.00152104 prot_P62100 [chloroplast] + 0.00138054 prot_P62109 [chloroplast] + 0.00172321 prot_P62113 [chloroplast] => O2, oxygen [chloroplast] + 4 H+, proton [thylakoidLumen] + 2 Plastoquinol-9 [chloroplast]. photosystem II (EC 1.10.3.9), encoded by ATIshikawa_CG10200 and ATIshikawa_CG10210 and ATIshikawa_CG10250 and ATIshikawa_CG11170 and ATIshikawa_CG11190 and ATIshikawa_CG11460 and ATIshikawa_1G15610 and ATIshikawa_1G42930 and ATIshikawa_1G60460 and ATIshikawa_1G71010 and ATIshikawa_2G14360 and ATIshikawa_2G29790 and ATIshikawa_3G30240 and ATIshikawa_4G28850 and ATIshikawa_5G64990 and AtCg00070 and AtCg00080 and AtCg00220 and AtCg00300 and AtCg00550 and AtCg00560 and AtCg00570 and AtCg00690 and AtCg00700. KEGG R09503; MetaNetX MNXR112923.
- 2 H2O, water [chloroplast] + 4 H+, proton [chloroplast] + 4 Photon [chloroplast] + 2 Plastoquinone-9 [chloroplast] + 0.00586738 prot_G00210 [chloroplast] + 0.00847227 prot_G00221 [chloroplast] + 0.0043989 prot_G00256 [chloroplast] + 0.00851752 prot_G00338 [chloroplast] + 0.00354605 prot_G00504 [chloroplast] + 0.00411388 prot_G00621 [chloroplast] + 0.00334461 prot_G00713 [chloroplast] + 0.00721216 prot_G01132 [chloroplast] + 0.0106338 prot_G01526 [chloroplast] + 0.0033811 prot_G01571 [chloroplast] + 0.0118793 prot_G01573 [chloroplast] + 0.0109669 prot_G01615 [chloroplast] + 0.00330264 prot_G01630 [chloroplast] + 0.0112498 prot_G01666 [chloroplast] + 0.0170967 prot_G01700 [chloroplast] + 0.00150243 prot_P56781 [chloroplast] + 0.0025454 prot_P56782 [chloroplast] + 0.00239724 prot_P56790 [chloroplast] + 0.00163125 prot_P60129 [chloroplast] + 0.00139477 prot_P61839 [chloroplast] + 0.00161446 prot_P62095 [chloroplast] + 0.00152104 prot_P62100 [chloroplast] + 0.00138054 prot_P62109 [chloroplast] + 0.00172321 prot_P62113 [chloroplast] => O2, oxygen [chloroplast] + 4 H+, proton [thylakoidLumen] + 2 Plastoquinol-9 [chloroplast]. photosystem II (EC 1.10.3.9), encoded by ATIshikawa_CG10200 and ATIshikawa_CG10210 and ATIshikawa_CG10250 and ATIshikawa_CG11170 and ATIshikawa_CG11180 and ATIshikawa_CG11470 and ATIshikawa_1G15610 and ATIshikawa_1G42930 and ATIshikawa_1G60460 and ATIshikawa_1G71010 and ATIshikawa_2G14360 and ATIshikawa_2G29790 and ATIshikawa_3G30240 and ATIshikawa_4G28850 and ATIshikawa_5G64990 and AtCg00070 and AtCg00080 and AtCg00220 and AtCg00300 and AtCg00550 and AtCg00560 and AtCg00570 and AtCg00690 and AtCg00700. KEGG R09503; MetaNetX MNXR112923.
- 2 H2O, water [chloroplast] + 4 H+, proton [chloroplast] + 4 Photon [chloroplast] + 2 Plastoquinone-9 [chloroplast] + 0.00586738 prot_G00210 [chloroplast] + 0.00847227 prot_G00221 [chloroplast] + 0.0043989 prot_G00256 [chloroplast] + 0.00851752 prot_G00338 [chloroplast] + 0.00354605 prot_G00504 [chloroplast] + 0.00411388 prot_G00621 [chloroplast] + 0.00334461 prot_G00713 [chloroplast] + 0.00721216 prot_G01132 [chloroplast] + 0.0106338 prot_G01526 [chloroplast] + 0.0033811 prot_G01624 [chloroplast] + 0.00330264 prot_G01630 [chloroplast] + 0.0254391 prot_G01638 [chloroplast] + 0.0170967 prot_G01661 [chloroplast] + 0.0112498 prot_G01666 [chloroplast] + 0.0118793 prot_G01703 [chloroplast] + 0.00150243 prot_P56781 [chloroplast] + 0.0025454 prot_P56782 [chloroplast] + 0.00239724 prot_P56790 [chloroplast] + 0.00163125 prot_P60129 [chloroplast] + 0.00139477 prot_P61839 [chloroplast] + 0.00161446 prot_P62095 [chloroplast] + 0.00152104 prot_P62100 [chloroplast] + 0.00138054 prot_P62109 [chloroplast] + 0.00172321 prot_P62113 [chloroplast] => O2, oxygen [chloroplast] + 4 H+, proton [thylakoidLumen] + 2 Plastoquinol-9 [chloroplast]. photosystem II (EC 1.10.3.9), encoded by ATIshikawa_CG10140 and ATIshikawa_CG10200 and ATIshikawa_CG10440 and ATIshikawa_CG11170 and ATIshikawa_CG11190 and ATIshikawa_CG11340 and ATIshikawa_1G15610 and ATIshikawa_1G42930 and ATIshikawa_1G60460 and ATIshikawa_1G71010 and ATIshikawa_2G14360 and ATIshikawa_2G29790 and ATIshikawa_3G30240 and ATIshikawa_4G28850 and ATIshikawa_5G64990 and AtCg00070 and AtCg00080 and AtCg00220 and AtCg00300 and AtCg00550 and AtCg00560 and AtCg00570 and AtCg00690 and AtCg00700. KEGG R09503; MetaNetX MNXR112923.
- 2 H2O, water [chloroplast] + 4 H+, proton [chloroplast] + 4 Photon [chloroplast] + 2 Plastoquinone-9 [chloroplast] + 0.00586738 prot_G00210 [chloroplast] + 0.00847227 prot_G00221 [chloroplast] + 0.0043989 prot_G00256 [chloroplast] + 0.00851752 prot_G00338 [chloroplast] + 0.00354605 prot_G00504 [chloroplast] + 0.00411388 prot_G00621 [chloroplast] + 0.00334461 prot_G00713 [chloroplast] + 0.00721216 prot_G01132 [chloroplast] + 0.0106338 prot_G01526 [chloroplast] + 0.00330264 prot_G01630 [chloroplast] + 0.0254391 prot_G01638 [chloroplast] + 0.0112498 prot_G01666 [chloroplast] + 0.0170967 prot_G01700 [chloroplast] + 0.0118793 prot_G01703 [chloroplast] + 0.0033811 prot_G01706 [chloroplast] + 0.00150243 prot_P56781 [chloroplast] + 0.0025454 prot_P56782 [chloroplast] + 0.00239724 prot_P56790 [chloroplast] + 0.00163125 prot_P60129 [chloroplast] + 0.00139477 prot_P61839 [chloroplast] + 0.00161446 prot_P62095 [chloroplast] + 0.00152104 prot_P62100 [chloroplast] + 0.00138054 prot_P62109 [chloroplast] + 0.00172321 prot_P62113 [chloroplast] => O2, oxygen [chloroplast] + 4 H+, proton [thylakoidLumen] + 2 Plastoquinol-9 [chloroplast]. photosystem II (EC 1.10.3.9), encoded by ATIshikawa_CG10140 and ATIshikawa_CG10200 and ATIshikawa_CG10440 and ATIshikawa_CG11170 and ATIshikawa_CG11180 and ATIshikawa_CG11350 and ATIshikawa_1G15610 and ATIshikawa_1G42930 and ATIshikawa_1G60460 and ATIshikawa_1G71010 and ATIshikawa_2G14360 and ATIshikawa_2G29790 and ATIshikawa_3G30240 and ATIshikawa_4G28850 and ATIshikawa_5G64990 and AtCg00070 and AtCg00080 and AtCg00220 and AtCg00300 and AtCg00550 and AtCg00560 and AtCg00570 and AtCg00690 and AtCg00700. KEGG R09503; MetaNetX MNXR112923.
- 2 H2O, water [chloroplast] + 4 H+, proton [chloroplast] + 4 Photon [chloroplast] + 2 Plastoquinone-9 [chloroplast] + 0.00586738 prot_G00210 [chloroplast] + 0.00847227 prot_G00221 [chloroplast] + 0.0043989 prot_G00256 [chloroplast] + 0.00851752 prot_G00338 [chloroplast] + 0.00354605 prot_G00504 [chloroplast] + 0.00411388 prot_G00621 [chloroplast] + 0.00334461 prot_G00713 [chloroplast] + 0.00721216 prot_G01132 [chloroplast] + 0.0106338 prot_G01526 [chloroplast] + 0.0170967 prot_G01548 [chloroplast] + 0.0118793 prot_G01577 [chloroplast] + 0.0033811 prot_G01624 [chloroplast] + 0.00330264 prot_G01630 [chloroplast] + 0.0254391 prot_G01638 [chloroplast] + 0.0112498 prot_G01666 [chloroplast] + 0.00150243 prot_P56781 [chloroplast] + 0.0025454 prot_P56782 [chloroplast] + 0.00239724 prot_P56790 [chloroplast] + 0.00163125 prot_P60129 [chloroplast] + 0.00139477 prot_P61839 [chloroplast] + 0.00161446 prot_P62095 [chloroplast] + 0.00152104 prot_P62100 [chloroplast] + 0.00138054 prot_P62109 [chloroplast] + 0.00172321 prot_P62113 [chloroplast] => O2, oxygen [chloroplast] + 4 H+, proton [thylakoidLumen] + 2 Plastoquinol-9 [chloroplast]. photosystem II (EC 1.10.3.9), encoded by ATIshikawa_CG10010 and ATIshikawa_CG10200 and ATIshikawa_CG10440 and ATIshikawa_CG11170 and ATIshikawa_CG11190 and ATIshikawa_CG11460 and ATIshikawa_1G15610 and ATIshikawa_1G42930 and ATIshikawa_1G60460 and ATIshikawa_1G71010 and ATIshikawa_2G14360 and ATIshikawa_2G29790 and ATIshikawa_3G30240 and ATIshikawa_4G28850 and ATIshikawa_5G64990 and AtCg00070 and AtCg00080 and AtCg00220 and AtCg00300 and AtCg00550 and AtCg00560 and AtCg00570 and AtCg00690 and AtCg00700. KEGG R09503; MetaNetX MNXR112923.
- 2 H2O, water [chloroplast] + 4 H+, proton [chloroplast] + 4 Photon [chloroplast] + 2 Plastoquinone-9 [chloroplast] + 0.00586738 prot_G00210 [chloroplast] + 0.00847227 prot_G00221 [chloroplast] + 0.0043989 prot_G00256 [chloroplast] + 0.00851752 prot_G00338 [chloroplast] + 0.00354605 prot_G00504 [chloroplast] + 0.00411388 prot_G00621 [chloroplast] + 0.00334461 prot_G00713 [chloroplast] + 0.00721216 prot_G01132 [chloroplast] + 0.0106338 prot_G01526 [chloroplast] + 0.0170967 prot_G01548 [chloroplast] + 0.0263364 prot_G01553 [chloroplast] + 0.0118793 prot_G01573 [chloroplast] + 0.0033811 prot_G01624 [chloroplast] + 0.00330264 prot_G01630 [chloroplast] + 0.0112498 prot_G01666 [chloroplast] + 0.00150243 prot_P56781 [chloroplast] + 0.0025454 prot_P56782 [chloroplast] + 0.00239724 prot_P56790 [chloroplast] + 0.00163125 prot_P60129 [chloroplast] + 0.00139477 prot_P61839 [chloroplast] + 0.00161446 prot_P62095 [chloroplast] + 0.00152104 prot_P62100 [chloroplast] + 0.00138054 prot_P62109 [chloroplast] + 0.00172321 prot_P62113 [chloroplast] => O2, oxygen [chloroplast] + 4 H+, proton [thylakoidLumen] + 2 Plastoquinol-9 [chloroplast]. photosystem II (EC 1.10.3.9), encoded by ATIshikawa_CG10200 and ATIshikawa_CG10250 and ATIshikawa_CG10790 and ATIshikawa_CG11170 and ATIshikawa_CG11190 and ATIshikawa_CG11460 and ATIshikawa_1G15610 and ATIshikawa_1G42930 and ATIshikawa_1G60460 and ATIshikawa_1G71010 and ATIshikawa_2G14360 and ATIshikawa_2G29790 and ATIshikawa_3G30240 and ATIshikawa_4G28850 and ATIshikawa_5G64990 and AtCg00070 and AtCg00080 and AtCg00220 and AtCg00300 and AtCg00550 and AtCg00560 and AtCg00570 and AtCg00690 and AtCg00700. KEGG R09503; MetaNetX MNXR112923.
- 2 H2O, water [chloroplast] + 4 H+, proton [chloroplast] + 4 Photon [chloroplast] + 2 Plastoquinone-9 [chloroplast] + 0.00586738 prot_G00210 [chloroplast] + 0.00847227 prot_G00221 [chloroplast] + 0.0043989 prot_G00256 [chloroplast] + 0.00851752 prot_G00338 [chloroplast] + 0.00354605 prot_G00504 [chloroplast] + 0.00411388 prot_G00621 [chloroplast] + 0.00334461 prot_G00713 [chloroplast] + 0.00721216 prot_G01132 [chloroplast] + 0.0106338 prot_G01526 [chloroplast] + 0.0033811 prot_G01571 [chloroplast] + 0.0118793 prot_G01577 [chloroplast] + 0.00330264 prot_G01630 [chloroplast] + 0.0254391 prot_G01638 [chloroplast] + 0.0112498 prot_G01666 [chloroplast] + 0.0170967 prot_G01700 [chloroplast] + 0.00150243 prot_P56781 [chloroplast] + 0.0025454 prot_P56782 [chloroplast] + 0.00239724 prot_P56790 [chloroplast] + 0.00163125 prot_P60129 [chloroplast] + 0.00139477 prot_P61839 [chloroplast] + 0.00161446 prot_P62095 [chloroplast] + 0.00152104 prot_P62100 [chloroplast] + 0.00138054 prot_P62109 [chloroplast] + 0.00172321 prot_P62113 [chloroplast] => O2, oxygen [chloroplast] + 4 H+, proton [thylakoidLumen] + 2 Plastoquinol-9 [chloroplast]. photosystem II (EC 1.10.3.9), encoded by ATIshikawa_CG10010 and ATIshikawa_CG10200 and ATIshikawa_CG10440 and ATIshikawa_CG11170 and ATIshikawa_CG11180 and ATIshikawa_CG11470 and ATIshikawa_1G15610 and ATIshikawa_1G42930 and ATIshikawa_1G60460 and ATIshikawa_1G71010 and ATIshikawa_2G14360 and ATIshikawa_2G29790 and ATIshikawa_3G30240 and ATIshikawa_4G28850 and ATIshikawa_5G64990 and AtCg00070 and AtCg00080 and AtCg00220 and AtCg00300 and AtCg00550 and AtCg00560 and AtCg00570 and AtCg00690 and AtCg00700. KEGG R09503; MetaNetX MNXR112923.
- 2 H2O, water [chloroplast] + 4 H+, proton [chloroplast] + 4 Photon [chloroplast] + 2 Plastoquinone-9 [chloroplast] + 0.00586738 prot_G00210 [chloroplast] + 0.00847227 prot_G00221 [chloroplast] + 0.0043989 prot_G00256 [chloroplast] + 0.00851752 prot_G00338 [chloroplast] + 0.00354605 prot_G00504 [chloroplast] + 0.00411388 prot_G00621 [chloroplast] + 0.00334461 prot_G00713 [chloroplast] + 0.00721216 prot_G01132 [chloroplast] + 0.0106338 prot_G01526 [chloroplast] + 0.0170967 prot_G01548 [chloroplast] + 0.0254697 prot_G01602 [chloroplast] + 0.0033811 prot_G01624 [chloroplast] + 0.00330264 prot_G01630 [chloroplast] + 0.0112498 prot_G01666 [chloroplast] + 0.0118793 prot_G01703 [chloroplast] + 0.00150243 prot_P56781 [chloroplast] + 0.0025454 prot_P56782 [chloroplast] + 0.00239724 prot_P56790 [chloroplast] + 0.00163125 prot_P60129 [chloroplast] + 0.00139477 prot_P61839 [chloroplast] + 0.00161446 prot_P62095 [chloroplast] + 0.00152104 prot_P62100 [chloroplast] + 0.00138054 prot_P62109 [chloroplast] + 0.00172321 prot_P62113 [chloroplast] => O2, oxygen [chloroplast] + 4 H+, proton [thylakoidLumen] + 2 Plastoquinol-9 [chloroplast]. photosystem II (EC 1.10.3.9), encoded by ATIshikawa_CG10140 and ATIshikawa_CG10200 and ATIshikawa_CG10300 and ATIshikawa_CG11170 and ATIshikawa_CG11190 and ATIshikawa_CG11460 and ATIshikawa_1G15610 and ATIshikawa_1G42930 and ATIshikawa_1G60460 and ATIshikawa_1G71010 and ATIshikawa_2G14360 and ATIshikawa_2G29790 and ATIshikawa_3G30240 and ATIshikawa_4G28850 and ATIshikawa_5G64990 and AtCg00070 and AtCg00080 and AtCg00220 and AtCg00300 and AtCg00550 and AtCg00560 and AtCg00570 and AtCg00690 and AtCg00700. KEGG R09503; MetaNetX MNXR112923.
- 2 H2O, water [chloroplast] + 4 H+, proton [chloroplast] + 4 Photon [chloroplast] + 2 Plastoquinone-9 [chloroplast] + 0.00586738 prot_G00210 [chloroplast] + 0.00847227 prot_G00221 [chloroplast] + 0.0043989 prot_G00256 [chloroplast] + 0.00851752 prot_G00338 [chloroplast] + 0.00354605 prot_G00504 [chloroplast] + 0.00411388 prot_G00621 [chloroplast] + 0.00334461 prot_G00713 [chloroplast] + 0.00721216 prot_G01132 [chloroplast] + 0.0106338 prot_G01526 [chloroplast] + 0.0033811 prot_G01571 [chloroplast] + 0.0254697 prot_G01602 [chloroplast] + 0.00330264 prot_G01630 [chloroplast] + 0.0112498 prot_G01666 [chloroplast] + 0.0170967 prot_G01700 [chloroplast] + 0.0118793 prot_G01703 [chloroplast] + 0.00150243 prot_P56781 [chloroplast] + 0.0025454 prot_P56782 [chloroplast] + 0.00239724 prot_P56790 [chloroplast] + 0.00163125 prot_P60129 [chloroplast] + 0.00139477 prot_P61839 [chloroplast] + 0.00161446 prot_P62095 [chloroplast] + 0.00152104 prot_P62100 [chloroplast] + 0.00138054 prot_P62109 [chloroplast] + 0.00172321 prot_P62113 [chloroplast] => O2, oxygen [chloroplast] + 4 H+, proton [thylakoidLumen] + 2 Plastoquinol-9 [chloroplast]. photosystem II (EC 1.10.3.9), encoded by ATIshikawa_CG10140 and ATIshikawa_CG10200 and ATIshikawa_CG10300 and ATIshikawa_CG11170 and ATIshikawa_CG11180 and ATIshikawa_CG11470 and ATIshikawa_1G15610 and ATIshikawa_1G42930 and ATIshikawa_1G60460 and ATIshikawa_1G71010 and ATIshikawa_2G14360 and ATIshikawa_2G29790 and ATIshikawa_3G30240 and ATIshikawa_4G28850 and ATIshikawa_5G64990 and AtCg00070 and AtCg00080 and AtCg00220 and AtCg00300 and AtCg00550 and AtCg00560 and AtCg00570 and AtCg00690 and AtCg00700. KEGG R09503; MetaNetX MNXR112923.